BiGGr 562_46746: Transport, Inner Membrane (part 1 of 2)
Organism: Escherichia coli (genome 562.46746)
301 reactions and 265 genes.
The model file names no subsystems; reactions are grouped by the subsystem or pathway that their identifiers have in BiGG, VMH, KEGG or MetaCyc, so a group may be only a fragment of its pathway.

reaction | equation | compartment | EC | gene rule | PMID
sucrose transport via PEP:Pyr  (periplasm) | phosphonatoenolpyruvate [cytosol] + sucrose [periplasm] => pyruvate [cytosol] + sucrose 6(F)-phosphate(2-) [cytosol] | several | - | OJKICBGK_01416 and OJKICBGK_01418 and OJKICBGK_01417 and OJKICBGK_01405 | -
pyruvate reversible transport via proton symport (periplasm) | hydron [periplasm] + pyruvate [periplasm] <=> hydron [cytosol] + pyruvate [cytosol] | several | - | - | -
2-oxoglutarate reversible transport via symport (periplasm) | 2-oxoglutarate(2-) [periplasm] + hydron [periplasm] <=> 2-oxoglutarate(2-) [cytosol] + hydron [cytosol] | several | - | OJKICBGK_01248 | -
L-tryptophan reversible transport via proton symport (periplasm) | hydron [periplasm] + L-tryptophan zwitterion [periplasm] <=> hydron [cytosol] + L-tryptophan zwitterion [cytosol] | several | - | OJKICBGK_00652 or OJKICBGK_00035 or OJKICBGK_04578 | -
L-tyrosine reversible transport via proton symport (periplasm) | hydron [periplasm] + L-tyrosine [periplasm] <=> hydron [cytosol] + L-tyrosine [cytosol] | several | - | OJKICBGK_02092 or OJKICBGK_04578 | -
L-arabinose transport via proton symport (periplasm) | aldehydo-L-arabinose [periplasm] + hydron [periplasm] <=> aldehydo-L-arabinose [cytosol] + hydron [cytosol] | several | - | OJKICBGK_00989 | -
L-arabinose transport via proton antiport (periplasm) | aldehydo-L-arabinose [cytosol] + hydron [periplasm] => aldehydo-L-arabinose [periplasm] + hydron [cytosol] | several | - | OJKICBGK_02581 | -
L-arabinose transport via ABC system (periplasm) | aldehydo-L-arabinose [periplasm] + ATP(4-) [cytosol] + H2O [cytosol] => ADP(3-) [cytosol] + aldehydo-L-arabinose [cytosol] + hydron [cytosol] + phosphate [cytosol] | several | 3.6.3.17 | OJKICBGK_02101 and OJKICBGK_02098 and OJKICBGK_02099 | -
adenine transport via proton symport (reversible) (periplasm) | adenine [periplasm] + hydron [periplasm] <=> adenine [cytosol] + hydron [cytosol] | several | - | OJKICBGK_00144 or OJKICBGK_00030 or OJKICBGK_00079 | -
allantoin transport in via proton symport (periplasm) | 1-(5-hydroxy-2-oxo-2,3-dihydroimidazol-4-yl)urea [periplasm] + hydron [periplasm] <=> 1-(5-hydroxy-2-oxo-2,3-dihydroimidazol-4-yl)urea [cytosol] + hydron [cytosol] | several | - | OJKICBGK_04127 | -
L-asparagine reversible transport via proton symport (periplasm) | L-asparagine [periplasm] + hydron [periplasm] <=> L-asparagine [cytosol] + hydron [cytosol] | several | - | OJKICBGK_02663 | -
L-fucose transport via proton symport (periplasm) | alpha-L-fucose [periplasm] + hydron [periplasm] <=> alpha-L-fucose [cytosol] + hydron [cytosol] | several | - | OJKICBGK_01030 | -
D-galactarte transport via proton symport, reversible (periplasm) | galactarate(2-) [periplasm] + hydron [periplasm] <=> galactarate(2-) [cytosol] + hydron [cytosol] | several | - | OJKICBGK_01042 or OJKICBGK_00692 | -
acetate reversible transport via proton symport (periplasm) | acetate [periplasm] + hydron [periplasm] <=> acetate [cytosol] + hydron [cytosol] | several | - | OJKICBGK_04679 | -
2-dehydro-3-deoxy-D-gluconate transport via proton symport, reversible (periplasm) | 2-dehydro-3-deoxy-D-gluconate [periplasm] + hydron [periplasm] <=> 2-dehydro-3-deoxy-D-gluconate [cytosol] + hydron [cytosol] | several | - | OJKICBGK_05180 | -
L-carnitine outward transport (H+ antiport) | (R)-carnitine [periplasm] + hydron [periplasm] <=> (R)-carnitine [cytosol] + hydron [cytosol] | several | - | OJKICBGK_04962 | -
D-carnitine outward transport (H+ antiport) | (S)-carnitine [periplasm] + hydron [periplasm] <=> (S)-carnitine [cytosol] + hydron [cytosol] | several | - | OJKICBGK_04962 | -
L-carnitine/D-carnitine antiporter (periplasm) | (S)-carnitine [cytosol] + (R)-carnitine [periplasm] => (S)-carnitine [periplasm] + (R)-carnitine [cytosol] | several | - | OJKICBGK_04648 | -
D-carnitine transport via ABC system (periplasm) | ATP(4-) [cytosol] + (S)-carnitine [periplasm] + H2O [cytosol] => ADP(3-) [cytosol] + (S)-carnitine [cytosol] + hydron [cytosol] + phosphate [cytosol] | several | - | OJKICBGK_01157 and OJKICBGK_01159 and OJKICBGK_01158 | -
cronobetaine outward transport (H+ antiport) | (E)-4-(trimethylammonio)but-2-enoate [periplasm] + hydron [periplasm] <=> (E)-4-(trimethylammonio)but-2-enoate [cytosol] + hydron [cytosol] | several | - | OJKICBGK_04962 | -
phenylacetaldehyde reversible transport via proton symport (periplasm) | hydron [periplasm] + phenylacetaldehyde [periplasm] <=> hydron [cytosol] + phenylacetaldehyde [cytosol] | several | - | - | -
L-lactate reversible transport via proton symport (periplasm) | hydron [periplasm] + (S)-lactate [periplasm] <=> hydron [cytosol] + (S)-lactate [cytosol] | several | - | OJKICBGK_00193 | -
Indole transport via proton symport, irreversible (periplasm) | hydron [cytosol] + 3H-indole [cytosol] => hydron [periplasm] + 3H-indole [periplasm] | several | - | OJKICBGK_00554 and OJKICBGK_00556 and OJKICBGK_00774 | -
succinate transport via proton symport (2 H) (periplasm) | 2 hydron [periplasm] + succinate(2-) [periplasm] => 2 hydron [cytosol] + succinate(2-) [cytosol] | several | - | OJKICBGK_00272 or OJKICBGK_04679 | -
L-proline reversible transport via proton symport (periplasm) | hydron [periplasm] + L-proline [periplasm] <=> hydron [cytosol] + L-proline [cytosol] | several | - | OJKICBGK_04962 or OJKICBGK_04244 | -
D-fructuronate transport via proton symport, reversible (periplasm) | D-fructofuranuronate [periplasm] + hydron [periplasm] <=> D-fructofuranuronate [cytosol] + hydron [cytosol] | several | - | OJKICBGK_04774 | -
D-glycerate transport via proton symport, reversible (periplasm) | D-glycerate [periplasm] + hydron [periplasm] <=> D-glycerate [cytosol] + hydron [cytosol] | several | - | OJKICBGK_00692 or OJKICBGK_01042 | -
L-glutamate transport via proton symport, reversible (periplasm) | L-glutamate(1-) [periplasm] + hydron [periplasm] <=> L-glutamate(1-) [cytosol] + hydron [cytosol] | several | - | OJKICBGK_04998 | -
4-aminobutyrate/glutamate antiport (periplasm) | gamma-aminobutyric acid [cytosol] + L-glutamate(1-) [periplasm] <=> gamma-aminobutyric acid [periplasm] + L-glutamate(1-) [cytosol] | several | - | OJKICBGK_02618 | -
4-aminobutyrate transport in via proton symport (periplasm) | gamma-aminobutyric acid [periplasm] + hydron [periplasm] => gamma-aminobutyric acid [cytosol] + hydron [cytosol] | several | - | OJKICBGK_01175 | -
3-hydroxycinnamic acid transport via proton symport, reversible (periplasm) | trans-3-coumarate [periplasm] + hydron [periplasm] <=> trans-3-coumarate [cytosol] + hydron [cytosol] | several | - | OJKICBGK_04289 | -
L-histidine reversible transport via proton symport (periplasm) | hydron [periplasm] + L-histidine zwitterion [periplasm] <=> hydron [cytosol] + L-histidine zwitterion [cytosol] | several | - | OJKICBGK_04578 | -
D-galacturonate transport via proton symport, reversible (periplasm) | aldehydo-D-galacturonate [periplasm] + hydron [periplasm] <=> aldehydo-D-galacturonate [cytosol] + hydron [cytosol] | several | - | OJKICBGK_00722 | -
D-gluconate transport via proton symport, reversible (periplasm) | D-gluconate [periplasm] + hydron [periplasm] <=> D-gluconate [cytosol] + hydron [cytosol] | several | - | OJKICBGK_04774 or OJKICBGK_00398 or OJKICBGK_00425 | -
D-glucarate transport via proton symport, reversible (periplasm) | D-glucarate(2-) [periplasm] + hydron [periplasm] <=> D-glucarate(2-) [cytosol] + hydron [cytosol] | several | - | OJKICBGK_00692 or OJKICBGK_01042 | -
3-phenylpropionate transport via proton symport, reversible (periplasm) | hydron [periplasm] + 3-phenylpropionate [periplasm] <=> hydron [cytosol] + 3-phenylpropionate [cytosol] | several | - | OJKICBGK_01300 | -
D-glucuronate transport via proton symport, reversible (periplasm) | D-glucopyranuronate [periplasm] + hydron [periplasm] <=> D-glucopyranuronate [cytosol] + hydron [cytosol] | several | - | OJKICBGK_05180 or OJKICBGK_00722 | -
glycolate transport via proton symport, reversible (periplasm) | glycolate [periplasm] + hydron [periplasm] <=> glycolate [cytosol] + hydron [cytosol] | several | - | OJKICBGK_00193 | -
3-(3-hydroxyphenyl)propionate transport via proton symport, reversible (periplasm) | 3-(3-hydroxyphenyl)propanoate [periplasm] + hydron [periplasm] <=> 3-(3-hydroxyphenyl)propanoate [cytosol] + hydron [cytosol] | several | - | OJKICBGK_04289 | -
D-lactate transport via proton symport (periplasm) | hydron [periplasm] + (R)-lactate [periplasm] <=> hydron [cytosol] + (R)-lactate [cytosol] | several | - | OJKICBGK_00193 | -
L-phenylalanine reversible transport via proton symport (periplasm) | hydron [periplasm] + L-phenylalanine zwitterion [periplasm] <=> hydron [cytosol] + L-phenylalanine zwitterion [cytosol] | several | - | OJKICBGK_04083 or OJKICBGK_04578 | -
5-Methylthio-D-ribose transport via proton symport (periplasm) | S-methyl-5-thio-D-ribofuranose [cytosol] + hydron [cytosol] => S-methyl-5-thio-D-ribofuranose [periplasm] + hydron [periplasm] | several | - | - | -
thymidine transport in via proton symport (periplasm) | hydron [periplasm] + thymidine [periplasm] => hydron [cytosol] + thymidine [cytosol] | several | - | OJKICBGK_00846 or OJKICBGK_01440 | -
3-hydroxypropionate transport via proton symport (periplasm) | 3-hydroxypropionate [cytosol] + hydron [cytosol] => 3-hydroxypropionate [periplasm] + hydron [periplasm] | several | - | - | -
D-xylose transport in via proton symport (periplasm) | hydron [periplasm] + D-xylopyranose [periplasm] => hydron [cytosol] + D-xylopyranose [cytosol] | several | - | OJKICBGK_05044 | -
p-aminobenzoyl glutamate:H+ symporter | N-(4-aminobenzoyl)-L-glutamate [periplasm] + hydron [periplasm] <=> N-(4-aminobenzoyl)-L-glutamate [cytosol] + hydron [cytosol] | several | - | OJKICBGK_02803 | -
Xanthosine transport via proton symport (periplasm) | hydron [periplasm] + xanthosine [periplasm] <=> hydron [cytosol] + xanthosine [cytosol] | several | - | GAP | -
acetoacetate transport via proton symport  (periplasm) | acetoacetate [periplasm] + hydron [periplasm] <=> acetoacetate [cytosol] + hydron [cytosol] | several | - | GAP | -
Butyrate transport via proton symport, reversible (periplasm) | butyrate [periplasm] + hydron [periplasm] <=> butyrate [cytosol] + hydron [cytosol] | several | - | GAP | -
L-idonate transport via proton symport, reversible (periplasm) | hydron [periplasm] + L-idonate [periplasm] <=> hydron [cytosol] + L-idonate [cytosol] | several | 3.6.3 | GAP | -
hexanoate transport via proton symport, reversible (periplasm) | hydron [periplasm] + hexanoate [periplasm] <=> hydron [cytosol] + hexanoate [cytosol] | several | - | GAP | -
5-Dehydro-D-gluconate transport via proton symport, reversible (periplasm) | 5-dehydro-D-gluconate [periplasm] + hydron [periplasm] <=> 5-dehydro-D-gluconate [cytosol] + hydron [cytosol] | several | - | GAP | -
N-acetylneuraminate proton symport (periplasm) | N-acetyl-beta-neuraminate [periplasm] + hydron [periplasm] => N-acetyl-beta-neuraminate [cytosol] + hydron [cytosol] | several | - | OJKICBGK_00595 | -
adenosine transport in via proton symport (periplasm) | adenosine [periplasm] + hydron [periplasm] => adenosine [cytosol] + hydron [cytosol] | several | - | OJKICBGK_00846 or OJKICBGK_01440 | -
L-aspartate transport in via proton symport (periplasm) | L-aspartate(1-) [periplasm] + hydron [periplasm] => L-aspartate(1-) [cytosol] + hydron [cytosol] | several | - | OJKICBGK_04998 | -
succinate:aspartate antiporter (periplasm) | L-aspartate(1-) [periplasm] + succinate(2-) [cytosol] <=> L-aspartate(1-) [cytosol] + succinate(2-) [periplasm] | several | - | OJKICBGK_04933 or OJKICBGK_04949 or OJKICBGK_04035 | -
L-aspartate uptake via facillitated diffusion | L-aspartate(1-) [periplasm] <=> L-aspartate(1-) [cytosol] | several | - | OJKICBGK_03011 | -
succinate:fumarate antiporter (periplasm) | fumarate(2-) [periplasm] + succinate(2-) [cytosol] <=> fumarate(2-) [cytosol] + succinate(2-) [periplasm] | several | - | OJKICBGK_04949 or OJKICBGK_04035 or OJKICBGK_04933 | -
fumarate transport via diffusion in (periplasm) | fumarate(2-) [periplasm] <=> fumarate(2-) [cytosol] | several | - | OJKICBGK_03011 | -
Tartrate/succinate antiporter (periplasm) | succinate(2-) [cytosol] + L-tartrate(2-) [periplasm] <=> succinate(2-) [periplasm] + L-tartrate(2-) [cytosol] | several | - | OJKICBGK_00752 | -
Succintate transport via proton symport (3 H) (periplasm) | 3 hydron [periplasm] + succinate(2-) [periplasm] => 3 hydron [cytosol] + succinate(2-) [cytosol] | several | - | OJKICBGK_04949 or OJKICBGK_04933 | -
Citrate transport via succinate antiport (periplasm) | citrate(3-) [periplasm] + succinate(2-) [cytosol] => citrate(3-) [cytosol] + succinate(2-) [periplasm] | several | - | OJKICBGK_04044 | -
citrate transport out via proton antiport (periplasm) | citrate(3-) [cytosol] + hydron [periplasm] => citrate(3-) [periplasm] + hydron [cytosol] | several | - | - | -
succinate:malate antiporter (periplasm) | (S)-malate(2-) [periplasm] + succinate(2-) [cytosol] <=> (S)-malate(2-) [cytosol] + succinate(2-) [periplasm] | several | - | OJKICBGK_04933 or OJKICBGK_04949 or OJKICBGK_04035 | -
L-malate transport out via proton antiport (periplasm) | hydron [periplasm] + (S)-malate(2-) [cytosol] => hydron [cytosol] + (S)-malate(2-) [periplasm] | several | - | - | -
Malate transport via proton symport (2 H) (periplasm) | 2 hydron [periplasm] + (S)-malate(2-) [periplasm] => 2 hydron [cytosol] + (S)-malate(2-) [cytosol] | several | - | OJKICBGK_00272 | -
Malate transport via proton symport (3 H) (periplasm) | 3 hydron [periplasm] + (S)-malate(2-) [periplasm] => 3 hydron [cytosol] + (S)-malate(2-) [cytosol] | several | - | OJKICBGK_04949 or OJKICBGK_04933 | -
succinate:D-tartrate antiporter (periplasm) | succinate(2-) [cytosol] + D-tartrate(2-) [periplasm] <=> succinate(2-) [periplasm] + D-tartrate(2-) [cytosol] | several | - | OJKICBGK_04949 | -
succinate transport via diffusion in (periplasm) | succinate(2-) [periplasm] <=> succinate(2-) [cytosol] | several | - | OJKICBGK_03011 | -
Aspartate transport via proton symport (2 H) (periplasm) | L-aspartate(1-) [periplasm] + 2 hydron [periplasm] => L-aspartate(1-) [cytosol] + 2 hydron [cytosol] | several | - | OJKICBGK_00272 | -
L-asparate transport via proton symport (3 H) (periplasm) | L-aspartate(1-) [periplasm] + 3 hydron [periplasm] => L-aspartate(1-) [cytosol] + 3 hydron [cytosol] | several | - | OJKICBGK_04933 or OJKICBGK_04949 | -
deoxyguanosine transport in via proton symport (periplasm) | 2'-deoxyguanosine [periplasm] + hydron [periplasm] => 2'-deoxyguanosine [cytosol] + hydron [cytosol] | several | - | OJKICBGK_00846 | -
deoxyinosine transport in via proton symport (periplasm) | 2'-deoxyinosine [periplasm] + hydron [periplasm] => 2'-deoxyinosine [cytosol] + hydron [cytosol] | several | - | OJKICBGK_00846 | -
deoxyuridine transport in via proton symport (periplasm) | 2'-deoxyuridine [periplasm] + hydron [periplasm] => 2'-deoxyuridine [cytosol] + hydron [cytosol] | several | - | OJKICBGK_01440 or OJKICBGK_00846 | -
D-galactose transport in via proton symport (periplasm) | alpha-D-galactose [periplasm] + hydron [periplasm] => alpha-D-galactose [cytosol] + hydron [cytosol] | several | - | OJKICBGK_00867 | -
Fumarate transport via proton symport (2 H) (periplasm) | fumarate(2-) [periplasm] + 2 hydron [periplasm] => fumarate(2-) [cytosol] + 2 hydron [cytosol] | several | - | OJKICBGK_00272 | -
Fumarate transport via proton symport (3 H) (periplasm) | fumarate(2-) [periplasm] + 3 hydron [periplasm] => fumarate(2-) [cytosol] + 3 hydron [cytosol] | several | - | OJKICBGK_04933 or OJKICBGK_04949 or OJKICBGK_04035 | -
cytosine transport in via proton symport (periplasm) | cytosine [periplasm] + hydron [periplasm] => cytosine [cytosol] + hydron [cytosol] | several | - | OJKICBGK_04308 | -
Cyanate transport via proton symport (periplasm) | cyanate [periplasm] + hydron [periplasm] => cyanate [cytosol] + hydron [cytosol] | several | - | OJKICBGK_04303 | -
cytidine transport in via proton symport (periplasm) | cytidine [periplasm] + hydron [periplasm] => cytidine [cytosol] + hydron [cytosol] | several | - | OJKICBGK_01440 or OJKICBGK_00846 | -
deoxyadenosine transport in via proton symport (periplasm) | 2'-deoxyadenosine [periplasm] + hydron [periplasm] => 2'-deoxyadenosine [cytosol] + hydron [cytosol] | several | - | OJKICBGK_01440 or OJKICBGK_00846 | -
deoxycytidine transport in via proton symport (periplasm) | 2'-deoxycytidine [periplasm] + hydron [periplasm] => 2'-deoxycytidine [cytosol] + hydron [cytosol] | several | - | OJKICBGK_01440 or OJKICBGK_00846 | -
Lysine/Cadaverine antiporter (periplasm) | cadaverine(2+) [cytosol] + hydron [periplasm] + L-lysinium(1+) [periplasm] => cadaverine(2+) [periplasm] + hydron [cytosol] + L-lysinium(1+) [cytosol] | several | - | OJKICBGK_04939 | -
L-lysine transport out via proton antiport (cytoplasm to periplasm) | hydron [periplasm] + L-lysinium(1+) [cytosol] => hydron [cytosol] + L-lysinium(1+) [periplasm] | several | - | OJKICBGK_00890 or OJKICBGK_03725 | -
L-lysine transport via ABC system (periplasm) | ATP(4-) [cytosol] + H2O [cytosol] + L-lysinium(1+) [periplasm] => ADP(3-) [cytosol] + hydron [cytosol] + L-lysinium(1+) [cytosol] + phosphate [cytosol] | several | 3.6.3.21 | OJKICBGK_01521 and OJKICBGK_01523 and OJKICBGK_01519 and OJKICBGK_01522 | -
L-lysine transport in via proton symport (periplasm) | hydron [periplasm] + L-lysinium(1+) [periplasm] => hydron [cytosol] + L-lysinium(1+) [cytosol] | several | - | OJKICBGK_01670 | -
enterochelin transport (secretion) | enterobactin [cytosol] + hydron [periplasm] => enterobactin [periplasm] + hydron [cytosol] | several | - | OJKICBGK_04066 | -
putrescine transport in via proton symport | hydron [periplasm] + 1,4-butanediammonium [periplasm] => hydron [cytosol] + 1,4-butanediammonium [cytosol] | several | - | OJKICBGK_03970 or OJKICBGK_02847 or OJKICBGK_01892 | -
putrescine/ornithine antiporter (periplasm) | L-ornithinium(1+) [cytosol] + 1,4-butanediammonium [periplasm] <=> L-ornithinium(1+) [periplasm] + 1,4-butanediammonium [cytosol] | several | - | OJKICBGK_03970 | -
ornithine transport via ABC system (periplasm) | ATP(4-) [cytosol] + H2O [cytosol] + L-ornithinium(1+) [periplasm] => ADP(3-) [cytosol] + hydron [cytosol] + L-ornithinium(1+) [cytosol] + phosphate [cytosol] | several | 3.6.3.21 | OJKICBGK_01522 and OJKICBGK_01521 and OJKICBGK_01523 and OJKICBGK_01519 | -
arginine/ornithine antiporter (periplasm) | L-argininium(1+) [periplasm] + L-ornithinium(1+) [cytosol] <=> L-argininium(1+) [cytosol] + L-ornithinium(1+) [periplasm] | several | - | OJKICBGK_02404 | -
Arginine/agmatine antiport (periplasm) | agmatinium(2+) [cytosol] + L-argininium(1+) [periplasm] <=> agmatinium(2+) [periplasm] + L-argininium(1+) [cytosol] | several | - | OJKICBGK_04957 | -
L-arginine transport out via proton antiport (cytoplasm to periplasm) | L-argininium(1+) [cytosol] + hydron [periplasm] => L-argininium(1+) [periplasm] + hydron [cytosol] | several | - | OJKICBGK_00890 | -
L-arginine transport via ABC system (periplasm) | L-argininium(1+) [periplasm] + ATP(4-) [cytosol] + H2O [cytosol] => ADP(3-) [cytosol] + L-argininium(1+) [cytosol] + hydron [cytosol] + phosphate [cytosol] | several | 3.6.3.21 | (OJKICBGK_01521 and OJKICBGK_01523 and OJKICBGK_01519 and OJKICBGK_01522) or (OJKICBGK_03737 and OJKICBGK_03742 and OJKICBGK_03738 and OJKICBGK_03739 and OJKICBGK_03740) | -
Lipoate transport via proton symport (periplasm) | hydron [periplasm] + (R)-lipoic acid [periplasm] => hydron [cytosol] + (R)-lipoic acid [cytosol] | several | - | - | -
shikimate transport in via proton symport (periplasm) | hydron [periplasm] + shikimate [periplasm] => hydron [cytosol] + shikimate [cytosol] | several | - | OJKICBGK_01931 | -
melibiose transport in via symport (periplasm) | hydron [periplasm] + melibiose [periplasm] => hydron [cytosol] + melibiose [cytosol] | several | - | OJKICBGK_04952 or OJKICBGK_04301 | -
melibiose transport in via antiport (periplasm) | hydron [periplasm] + melibiose [cytosol] => hydron [cytosol] + melibiose [periplasm] | several | - | OJKICBGK_02581 | -
L-rhamnose transport via proton symport (periplasm) | hydron [periplasm] + L-rhamnopyranose [periplasm] => hydron [cytosol] + L-rhamnopyranose [cytosol] | several | - | OJKICBGK_05183 | -
inosine transport in via proton symport (periplasm) | hydron [periplasm] + inosine [periplasm] => hydron [cytosol] + inosine [cytosol] | several | - | OJKICBGK_00846 or OJKICBGK_01440 | -
inosine transport out via proton antiport (perisplasm) | hydron [periplasm] + inosine [cytosol] => hydron [cytosol] + inosine [periplasm] | several | - | OJKICBGK_00084 | -
L-Lyxose transport via proton symport (periplasm) | hydron [periplasm] + L-lyxopyranose [periplasm] => hydron [cytosol] + L-lyxopyranose [cytosol] | several | - | OJKICBGK_05183 | -
Lactose transport via proton aniport (periplasm) | hydron [periplasm] + lactose [cytosol] => hydron [cytosol] + lactose [periplasm] | several | - | OJKICBGK_02581 or OJKICBGK_01656 | -
Lactose transport via proton symport (periplasm) | hydron [periplasm] + lactose [periplasm] => hydron [cytosol] + lactose [cytosol] | several | - | OJKICBGK_04301 | -
D-glucose transport in via proton symport (periplasm) | D-glucopyranose [periplasm] + hydron [periplasm] => D-glucopyranose [cytosol] + hydron [cytosol] | several | - | OJKICBGK_00867 | -
xanthine transport in via proton symport (periplasm) | hydron [periplasm] + 7H-xanthine [periplasm] => hydron [cytosol] + 7H-xanthine [cytosol] | several | - | OJKICBGK_00929 or OJKICBGK_00144 or OJKICBGK_00924 | -
xanthine reversible transport (periplasm) | 7H-xanthine [periplasm] <=> 7H-xanthine [cytosol] | several | - | - | -
guanine transport in via proton symport (periplasm) | guanine [periplasm] + hydron [periplasm] => guanine [cytosol] + hydron [cytosol] | several | - | OJKICBGK_00144 | -
Guanine transport via diffusion (periplasm) | guanine [periplasm] <=> guanine [cytosol] | several | - | OJKICBGK_00927 or OJKICBGK_05011 | -
formate transport via proton symport (uptake only, periplasm) | formate [periplasm] + hydron [periplasm] => formate [cytosol] + hydron [cytosol] | several | - | OJKICBGK_03697 or OJKICBGK_01349 | -
formate transport via diffusion (cytoplasm to periplasm) | formate [cytosol] => formate [periplasm] | several | - | OJKICBGK_03697 or OJKICBGK_01349 | -
manganese (Mn+2) transport in via proton symport (periplasm) | hydron [periplasm] + manganese(2+) [periplasm] => hydron [cytosol] + manganese(2+) [cytosol] | several | - | OJKICBGK_01441 | -
L-homoserineserine efflux via proton symport | hydron [periplasm] + L-homoserine [cytosol] => hydron [cytosol] + L-homoserine [periplasm] | several | - | OJKICBGK_03796 or OJKICBGK_05271 | -
uracil transport in via proton symport (periplasm) | hydron [periplasm] + uracil [periplasm] => hydron [cytosol] + uracil [cytosol] | several | - | OJKICBGK_01344 or OJKICBGK_03438 | -
uracil export via facillitated diffusion (periplasm) | uracil [cytosol] => uracil [periplasm] | several | - | - | -
guanosine transport in via proton symport (periplasm) | guanosine [periplasm] + hydron [periplasm] => guanosine [cytosol] + hydron [cytosol] | several | - | OJKICBGK_00846 | -
guanosine transport out via proton antiport (periplasm) | guanosine [cytosol] + hydron [periplasm] => guanosine [periplasm] + hydron [cytosol] | several | - | OJKICBGK_00084 | -
Glycine betaine transport via proton symport (periplasm) | glycine betaine [periplasm] + hydron [periplasm] => glycine betaine [cytosol] + hydron [cytosol] | several | - | OJKICBGK_02200 or OJKICBGK_04962 | -
Glycine betaine transport via proton antiport (periplasm) | glycine betaine [cytosol] + hydron [periplasm] => glycine betaine [periplasm] + hydron [cytosol] | several | - | OJKICBGK_03104 | -
Glycine betaine transport via ABC system (periplasm) | ATP(4-) [cytosol] + glycine betaine [periplasm] + H2O [cytosol] => ADP(3-) [cytosol] + glycine betaine [cytosol] + hydron [cytosol] + phosphate [cytosol] | several | - | (OJKICBGK_01700 and OJKICBGK_01702 and OJKICBGK_01701 and OJKICBGK_01703) or (OJKICBGK_01159 and OJKICBGK_01157 and OJKICBGK_01158) | -
D-serine transport in via proton symport (periplasm) | hydron [periplasm] + D-serine [periplasm] => hydron [cytosol] + D-serine [cytosol] | several | - | OJKICBGK_04862 | -
L-threonine efflux transport via proton antiport (periplasm) | hydron [periplasm] + L-threonine zwitterion [cytosol] => hydron [cytosol] + L-threonine zwitterion [periplasm] | several | - | OJKICBGK_03796 or OJKICBGK_05272 | -
L-threonine transport via ABC system (periplasm) | ATP(4-) [cytosol] + H2O [cytosol] + L-threonine zwitterion [periplasm] => ADP(3-) [cytosol] + hydron [cytosol] + phosphate [cytosol] + L-threonine zwitterion [cytosol] | several | - | OJKICBGK_00380 and OJKICBGK_00381 and OJKICBGK_00374 and OJKICBGK_00379 and OJKICBGK_00382 | -
L-threonine  via sodium symport (periplasm) | sodium(1+) [periplasm] + L-threonine zwitterion [periplasm] => sodium(1+) [cytosol] + L-threonine zwitterion [cytosol] | several | - | OJKICBGK_00726 | -
L-threonine reversible transport via proton symport (periplasm) | hydron [periplasm] + L-threonine zwitterion [periplasm] => hydron [cytosol] + L-threonine zwitterion [cytosol] | several | - | OJKICBGK_00701 | -
Orotate transport via proton symport (2 H) (periplasm) | 2 hydron [periplasm] + orotate [periplasm] => 2 hydron [cytosol] + orotate [cytosol] | several | - | OJKICBGK_00272 | -
D-Malate transport via proton symport (2 H) (periplasm) | 2 hydron [periplasm] + (R)-malate(2-) [periplasm] => 2 hydron [cytosol] + (R)-malate(2-) [cytosol] | several | - | OJKICBGK_00272 | -
choline transport via proton symport (periplasm) | choline [periplasm] + hydron [periplasm] => choline [cytosol] + hydron [cytosol] | several | - | OJKICBGK_04337 or OJKICBGK_02200 | -
choline transport via proton antiport (periplasm) | choline [cytosol] + hydron [periplasm] => choline [periplasm] + hydron [cytosol] | several | - | OJKICBGK_03104 | -
choline transport via ABC system (periplasm) | ATP(4-) [cytosol] + choline [periplasm] + H2O [cytosol] => ADP(3-) [cytosol] + choline [cytosol] + hydron [cytosol] + phosphate [cytosol] | several | - | OJKICBGK_01702 and OJKICBGK_01703 and OJKICBGK_01700 and OJKICBGK_01701 | -
Fructoselysine transport via proton symport (periplasm) | fructosyllysine(1+) [periplasm] + hydron [periplasm] => fructosyllysine(1+) [cytosol] + hydron [cytosol] | several | - | OJKICBGK_00462 | -
psicoselysine transport via proton symport (periplasm) | hydron [periplasm] + psicosyllysine(1+) [periplasm] => hydron [cytosol] + psicosyllysine(1+) [cytosol] | several | - | OJKICBGK_00462 | -
L-phenylalanine transport out (periplasm) | L-phenylalanine zwitterion [cytosol] => L-phenylalanine zwitterion [periplasm] | several | - | OJKICBGK_02639 | -
L-tyrosine transport out (periplasm) | L-tyrosine [cytosol] => L-tyrosine [periplasm] | several | - | OJKICBGK_02639 | -
L-tryptophan transport out (periplasm) | L-tryptophan zwitterion [cytosol] => L-tryptophan zwitterion [periplasm] | several | - | OJKICBGK_02639 | -
taurine transport via ABC system (periplasm) | ATP(4-) [cytosol] + H2O [cytosol] + taurine [periplasm] => ADP(3-) [cytosol] + hydron [cytosol] + phosphate [cytosol] + taurine [cytosol] | several | 3.6.3.36 | OJKICBGK_04278 and OJKICBGK_04276 and OJKICBGK_04277 | -
NMN transport via NMN glycohydrolase (periplasm) | H2O [cytosol] + NMN(-) [periplasm] => hydron [cytosol] + nicotinamide [cytosol] + D-ribofuranose 5-phosphate(2-) [cytosol] | several | 3.2.2.14 | - | -
thiamine transport via ABC system (periplasm) | ATP(4-) [cytosol] + H2O [cytosol] + thiamine(1+) [periplasm] => ADP(3-) [cytosol] + hydron [cytosol] + phosphate [cytosol] + thiamine(1+) [cytosol] | several | - | OJKICBGK_04621 and OJKICBGK_04619 and OJKICBGK_04620 | -
trehalose transport via PEP:Pyr PTS (periplasm) | phosphonatoenolpyruvate [cytosol] + alpha,alpha-trehalose [periplasm] => pyruvate [cytosol] + alpha,alpha-trehalose 6-phosphate(2-) [cytosol] | several | 2.7.1.69 | OJKICBGK_01416 and OJKICBGK_04832 and OJKICBGK_01417 and OJKICBGK_01418 | -
D-xylose transport via ABC system (periplasm) | ATP(4-) [cytosol] + H2O [cytosol] + D-xylopyranose [periplasm] => ADP(3-) [cytosol] + hydron [cytosol] + phosphate [cytosol] + D-xylopyranose [cytosol] | several | - | OJKICBGK_00223 and OJKICBGK_00225 and OJKICBGK_00224 | -
Cob(1)alamin transport via ABC system (periplasm) | ATP(4-) [cytosol] + cob(I)alamin(1-) [periplasm] + H2O [cytosol] => ADP(3-) [cytosol] + cob(I)alamin(1-) [cytosol] + hydron [cytosol] + phosphate [cytosol] | several | 3.6.3.33 | OJKICBGK_02294 and OJKICBGK_04532 and OJKICBGK_02292 | -
N-Acetyl-D-glucosamine transport via PEP:Pyr PTS  (periplasm) | N-acetyl-D-glucosamine [periplasm] + phosphonatoenolpyruvate [cytosol] => N-acetyl-D-glucosamine 6-phosphate(2-) [cytosol] + pyruvate [cytosol] | several | - | (OJKICBGK_01417 and OJKICBGK_01416 and OJKICBGK_01418 and OJKICBGK_03229) or (OJKICBGK_01418 and OJKICBGK_01417 and OJKICBGK_03981) | -
N-acetyl-D-mannosamine transport via PTS  (periplasm) | N-acetyl-D-mannosamine [periplasm] + phosphonatoenolpyruvate [cytosol] => N-acetyl-D-mannopyranosamine 6-phosphate(2-) [cytosol] + pyruvate [cytosol] | several | - | OJKICBGK_01418 and OJKICBGK_02182 and OJKICBGK_01417 and OJKICBGK_02183 and OJKICBGK_02181 | -
M-diaminopimelic acid ABC transport (periplasm) | meso-2,6-diaminopimelic acid dizwitterion [periplasm] + ATP(4-) [cytosol] + H2O [cytosol] => meso-2,6-diaminopimelic acid dizwitterion [cytosol] + ADP(3-) [cytosol] + hydron [cytosol] + phosphate [cytosol] | several | - | - | -
Na+/Acetate symport (periplasm) | acetate [periplasm] + sodium(1+) [periplasm] => acetate [cytosol] + sodium(1+) [cytosol] | several | - | OJKICBGK_05008 | -
Dihydroxyacetone transport via facilitated diffusion (periplasm) | dihydroxyacetone [periplasm] <=> dihydroxyacetone [cytosol] | several | - | - | -
L-aspartate transport via ABC system (periplasm) | L-aspartate(1-) [periplasm] + ATP(4-) [cytosol] + H2O [cytosol] => ADP(3-) [cytosol] + L-aspartate(1-) [cytosol] + hydron [cytosol] + phosphate [cytosol] | several | 3.6.3.21 | OJKICBGK_04001 and OJKICBGK_04003 and OJKICBGK_04000 and OJKICBGK_04002 | -
Hypoxanthine transport (periplasm) | hypoxanthine [periplasm] <=> hypoxanthine [cytosol] | several | - | OJKICBGK_05011 or OJKICBGK_00927 | -
Nicotinic acid uptake (periplasm) | nicotinate [periplasm] => nicotinate [cytosol] | several | - | - | -
Carnitine/butyrobetaine antiporter (periplasm) | (R)-carnitine [periplasm] + 4-(trimethylammonio)butanoate [cytosol] => (R)-carnitine [cytosol] + 4-(trimethylammonio)butanoate [periplasm] | several | - | OJKICBGK_04648 | -
D-fructose transport via PEP:Pyr PTS (periplasm) | beta-D-fructofuranose [periplasm] + phosphonatoenolpyruvate [cytosol] => beta-D-fructofuranose 1-phosphate(2-) [cytosol] + pyruvate [cytosol] | several | - | OJKICBGK_01418 and OJKICBGK_01659 and OJKICBGK_01657 and OJKICBGK_01417 | -
D-sorbitol transport via PEP:Pyr PTS (periplasm) | phosphonatoenolpyruvate [cytosol] + D-glucitol [periplasm] => pyruvate [cytosol] + D-glucitol 6-phosphate(2-) [cytosol] | several | - | OJKICBGK_01417 and OJKICBGK_01132 and OJKICBGK_01133 and OJKICBGK_01135 and OJKICBGK_01418 | -
butanesulfonate transport via ABC system (periplasm) | ATP(4-) [cytosol] + butane-1-sulfonate [periplasm] + H2O [cytosol] => ADP(3-) [cytosol] + butane-1-sulfonate [cytosol] + hydron [cytosol] + phosphate [cytosol] | several | - | (OJKICBGK_03667 and OJKICBGK_03668 and OJKICBGK_03665) or (OJKICBGK_04277 and OJKICBGK_04278 and OJKICBGK_04276) | -
ethanesulfonate transport via ABC system (periplasm) | ATP(4-) [cytosol] + ethanesulfonate [periplasm] + H2O [cytosol] => ADP(3-) [cytosol] + ethanesulfonate [cytosol] + hydron [cytosol] + phosphate [cytosol] | several | - | OJKICBGK_03667 and OJKICBGK_03668 and OJKICBGK_03665 | -
sulfoacetate transport via ABC system (periplasm) | ATP(4-) [cytosol] + H2O [cytosol] + sulfonatoacetate [periplasm] => ADP(3-) [cytosol] + hydron [cytosol] + phosphate [cytosol] + sulfonatoacetate [cytosol] | several | - | OJKICBGK_03667 and OJKICBGK_03668 and OJKICBGK_03665 | -
protoheme transport via ABC system (periplasm) | ATP(4-) [cytosol] + H2O [cytosol] + ferroheme b(2-) [cytosol] => ADP(3-) [cytosol] + hydron [cytosol] + ferroheme b(2-) [periplasm] + phosphate [cytosol] | several | 3.6.3.41 | OJKICBGK_01629 and OJKICBGK_01628 and OJKICBGK_01630 and OJKICBGK_01627 and OJKICBGK_01626 | -
L-methionine S-oxide transport via ABC system (periplasm) | ATP(4-) [cytosol] + H2O [cytosol] + L-methionine (S)-S-oxide [periplasm] => ADP(3-) [cytosol] + hydron [cytosol] + L-methionine (S)-S-oxide [cytosol] + phosphate [cytosol] | several | - | - | -
isethionate transport via ABC system (periplasm) | ATP(4-) [cytosol] + H2O [cytosol] + isethionate [periplasm] => ADP(3-) [cytosol] + hydron [cytosol] + isethionate [cytosol] + phosphate [cytosol] | several | - | (OJKICBGK_04278 and OJKICBGK_04277 and OJKICBGK_04276) or (OJKICBGK_03668 and OJKICBGK_03667 and OJKICBGK_03665) | -